Transport [c, g] in Saccharomyces cerevisiae S288C
Subsystem of Model Exported from COBRA Toolbox (hongzhonglu/yeast_GEM_multi_omics_analysis), a genome-scale metabolic model of Saccharomyces cerevisiae S288C. It holds 15 reactions and 3 genes.

reaction | equation | compartment | EC | gene rule | PMID
r_1165: GDP-mannose antiport | GDP-alpha-D-mannose (s_0743) + GMP (s_0783) => GDP-alpha-D-mannose (s_0744) + GMP (s_0782) | cytoplasm | - | VRG4 | -
r_1803: GDP-alpha-D-mannose transport | GDP-alpha-D-mannose (s_0743) <=> GDP-alpha-D-mannose (s_0744) | cytoplasm | - | VRG4 | -
r_1801: GDP transport | GDP (s_0740) <=> GDP (s_0739) | cytoplasm | - | - | -
r_1826: H+ diffusion | H+ (s_0794) <=> H+ (s_0797) | cytoplasm | - | - | -
r_2095: water diffusion | H2O (s_0803) <=> H2O (s_0806) | cytoplasm | - | - | -
r_4051: ceramide transport | ceramide backbone (s_3721) => ceramide backbone (s_3722) | cytoplasm | - | - | -
r_4052: inositol phosphomannosylinositol phosphoceramide transport | inositol phosphomannosylinositol phosphoceramide backbone (s_0859) => inositol phosphomannosylinositol phosphoceramide backbone (s_3723) | cytoplasm | - | - | -
r_4053: inositol-P-ceramide transport | inositol-P-ceramide backbone (s_0892) => inositol-P-ceramide backbone (s_3724) | cytoplasm | - | - | -
r_4054: mannosylinositol phosphorylceramide transport | mannosylinositol phosphorylceramide backbone (s_1114) => mannosylinositol phosphorylceramide backbone (s_3725) | cytoplasm | - | - | -
r_4263: Anion/proton exchange transporter GEF1 (CLC protein GEF1) (ClC-A) (ClC-Y1) (Voltage-gated chloride channel) [Cleaved into: GEF1 N-terminal; GEF1 C-terminal] | chloride (s_3926) <=> chloride (s_3778) | cytoplasm | - | GEF1 | -
r_4334: Copper-transporting ATPase (EC 3.6.3.54) (Cu(2+)-ATPase) | ATP + H2O + Cu2(+) => ADP + H+ + phosphate + Cu2(+) | cytoplasm | - | CCC2 | -
r_4607: phosphate transport | phosphate (s_1322) <=> phosphate (s_1325) | cytoplasm | - | - | -
r_4609: UDP transport | UDP (s_1538) <=> UDP (s_1539) | cytoplasm | - | - | -
r_4611: UMP transport | UMP (s_1545) <=> UMP (s_1546) | cytoplasm | - | - | -
r_4628: UDP-N-acetyl-alpha-D-glucosamine transport | UDP-N-acetyl-alpha-D-glucosamine (s_1544) <=> UDP-N-acetyl-alpha-D-glucosamine (s_4025) | cytoplasm | - | - | -